Tetrahydrobiopterin metabolism in Lactobacillus casei 21 1
Subsystem of AGORA2 Lactobacillus casei 21 1, a genome-scale metabolic model of Lactobacillus casei 21 1, version 2.01. It holds 3 reactions and 1 gene.
Reactions are grouped by the subsystem they have in other AGORA2 strains.

1. 6, 7-Dihydropteridine Reductase, EC 1.5.1.34
   6,7-dihydrobiopterin + H+ + NADH => NAD+ + 5,6,7,8-tetrahydrobiopterin  (cytoplasm)
   Genes: LCA211_RS05520
   MetaNetX MNXR97436

2. GTP Cyclohydrolase I, EC 3.5.4.16
   GTP + H2O => 7,8-dihydroneopterin 3-triphosphate(4-) + Formate + H+  (cytoplasm)
   Rhea 17476; KEGG R00424; MetaNetX MNXR100453

3. NADPH:6, 7-Dihydropteridine Oxidoreductase Ec:1.5.1.34
   6,7-dihydrobiopterin + H+ + NADPH => NADP+ + 5,6,7,8-tetrahydrobiopterin  (cytoplasm)
   Genes: LCA211_RS05520
   MetaNetX MNXR105334